One subsystem of Path2Models BMID000000140555, a genome-scale metabolic model of Brucella melitensis (strain M5-90): 1 reaction and 2 genes.
The model assigns no subsystems; reactions are grouped by the KEGG pathway of their KEGG reaction, so a group may be only a fragment of its pathway. Arrows are two-way because the pipeline did not curate directions.

- 2 H(+) + 3-carboxy-cis,cis-muconate(3-) <=> 3,4-dihydroxybenzoate + dioxygen in the intracellular. Protocatechuate:oxygen 3,4-oxidoreductase (decyclizing) (EC 1.13.11.3), encoded by BM590_B0614 or BM590_B0615.

Genes: BM590_B0614, BM590_B0615

Subsystem: Polycyclic aromatic hydrocarbon degradation